Folate metabolism in Pseudomonas putida S12
Subsystem of AGORA2 Pseudomonas putida S12, a genome-scale metabolic model of Pseudomonas putida S12, version 2.01. It holds 23 reactions and 24 genes.
Reactions are grouped by the subsystem they have in other AGORA2 strains.

1. 4-amino-4-deoxychorismate synthase, EC 2.6.1.85
   chorismate + L-glutamine -> 4-amino-4-deoxychorismate + L-glutamate  (cytoplasm)
   Genes: 1215087.3.4479_22.peg or 1215087.3.452_21.peg

2. 4-aminobenzoate synthase, EC 4.1.3.38
   4-amino-4-deoxychorismate -> 4-Aminobenzoate + H+ + Pyruvate  (cytoplasm)
   Genes: 1215087.3.2001.peg

3. dihydropteroate synthase, EC 2.5.1.15
   2-Amino-4-hydroxy-6-hydroxymethyl-7,8-dihydropteridine + 4-Aminobenzoate -> Dihydropteroate + H2O  (cytoplasm)
   Genes: RPPX_RS13410

4. dihydrofolate synthase, EC 6.3.2.12
   ATP + Dihydropteroate + L-glutamate -> ADP + 7,8-Dihydrofolate + H+ + phosphate  (cytoplasm)
   Genes: 1215087.3.2192_11_19.peg

5. dihydrofolate reductase, EC 1.5.1.3
   7,8-Dihydrofolate + NADP+ <-> Folate + NADPH  (cytoplasm)
   Genes: RPPX_RS13895 or RPPX_RS10840

6. Dihydrofolate Reductase, EC 1.5.1.3
   7,8-Dihydrofolate + H+ + NADPH <-> NADP+ + 5,6,7,8-Tetrahydrofolate  (cytoplasm)
   Genes: 1215087.3.140_12.peg

7. TetrahydrofolateL-glutamate gamma-ligase (ADP-forming), EC 6.3.2.17
   ATP + L-glutamate + 5,6,7,8-Tetrahydrofolate -> ADP + H+ + phosphate + Tetrahydrofolyl-[Glu](2)  (cytoplasm)
   Genes: 1215087.3.2192_11_19.peg

8. dihydropteroate synthase, EC 2.5.1.15
   2-Amino-4-hydroxy-6-hydroxymethyl-7,8-dihydropteridine diphosphate + 4-Aminobenzoate -> Dihydropteroate + Diphosphate  (cytoplasm)
   Genes: 1215087.3.5078.peg

9. Folylpolyglutamate Synthetase (10Fthf), EC 6.3.2.17
   10-Formyltetrahydrofolate + ATP + 4 L-glutamate -> 10-formyltetrahydrofolate-[Glu](5) + ADP + 3 H2O + H+ + phosphate  (cytoplasm)
   Genes: RPPX_RS17225 and RPPX_RS17225

10. Meso-diaminopimelate D-dehydrogenase, EC 1.4.1.16
   meso-2,6-Diaminoheptanedioate + H2O + NADP+ <-> H+ + L-2-Amino-6-oxopimelate + NADPH + Ammonium  (cytoplasm)
   Genes: 1215087.3.1838.peg or 1215087.3.824.peg

11. Dihydroneopterin triphosphate pyrophosphatase, EC 3.6.1.-
   7,8-dihydroneopterin 3-triphosphate(4-) + H2O -> Dihydroneopterin monophosphate + H+ + Diphosphate  (cytoplasm)

12. Dihydroneopterin monophosphate dephosphorylase, EC 3.6.1.-
   Dihydroneopterin monophosphate + H2O -> Dihydroneopterin + phosphate  (cytoplasm)

13. dihydroneopterin aldolase, EC 4.1.2.25
   Dihydroneopterin -> 2-Amino-4-hydroxy-6-hydroxymethyl-7,8-dihydropteridine + glycolaldehyde  (cytoplasm)
   Genes: 1215087.3.5393_7.peg

14. 2-amino-4-hydroxy-6-hydroxymethyldihydropteridine diphosphokinase, EC 2.7.6.3
   2-Amino-4-hydroxy-6-hydroxymethyl-7,8-dihydropteridine + ATP -> 2-Amino-4-hydroxy-6-hydroxymethyl-7,8-dihydropteridine diphosphate + AMP + H+  (cytoplasm)
   Genes: 1215087.3.1701.peg or 1215087.3.5394.peg

15. 5-Formethyltetrahydrofolate Cyclo-Ligase, EC 6.3.3.2
   5-formyltetrahydrofolate(2-) + ATP -> ADP + 5,10-Methenyltetrahydrofolate + phosphate  (cytoplasm)
   Genes: RPPX_RS10465

16. Methenyltetrahydrofolate Cyclohydrolase, EC 3.5.4.9
   H2O + 5,10-Methenyltetrahydrofolate <-> 10-Formyltetrahydrofolate + H+  (cytoplasm)
   Genes: RPPX_RS18685 and RPPX_RS18685

17. formyltetrahydrofolate deformylase, EC 3.5.1.10
   10-Formyltetrahydrofolate + H2O -> Formate + H+ + 5,6,7,8-Tetrahydrofolate  (cytoplasm)
   Genes: RPPX_RS07645 or RPPX_RS14550

18. Methylenetetrahydrofolate Dehydrogenase (NADP), EC 1.5.1.5
   5,10-Methylenetetrahydrofolate + NADP+ <-> 5,10-Methenyltetrahydrofolate + NADPH  (cytoplasm)
   Genes: RPPX_RS18685 and RPPX_RS18685

19. methylenetetrahydrofolate reductase NADPH2, EC 1.5.1.20
   5-Methyltetrahydrofolate + NADP+ <-> 2 H+ + 5,10-Methylenetetrahydrofolate + NADPH  (cytoplasm)
   Genes: RPPX_RS13860 or RPPX_RS11635

20. GTP 7, 8-8, 9-Dihydrolase, EC 3.5.4.16
   GTP + H2O -> Formamidopyrimidine nucleoside triphosphate  (cytoplasm)
   Genes: RPPX_RS19800 or RPPX_RS16580 or RPPX_RS21600

21. Formamidopyrimidine Nucleoside Triphosphate 7, 8-8, 9-Dihydrolase, EC 3.5.4.16
   Formamidopyrimidine nucleoside triphosphate + H2O -> 2,5-Diaminopyrimidine nucleoside triphosphate + Formate + H+  (cytoplasm)
   Genes: RPPX_RS19800 or RPPX_RS16580 or RPPX_RS21600

22. GTP 7, 8-8, 9-Dihydrolase, EC 3.5.4.16
   2,5-Diaminopyrimidine nucleoside triphosphate -> 2,5-Diamino-6-(5-triphosphoryl-3,4-trihydroxy-2-oxopentyl)- amino-4-oxopyrimidine  (cytoplasm)
   Genes: RPPX_RS19800 or RPPX_RS16580 or RPPX_RS21600

23. 2-Amino-4-Hydroxy-6- (Erythro-1, 2, 3-Trihydroxypropyl) Dihydropteridine Triphosphate 7, 8-8, 9-Dihydrolase, EC 3.5.4.16
   7,8-dihydroneopterin 3-triphosphate(4-) + H2O -> 2,5-Diamino-6-(5-triphosphoryl-3,4-trihydroxy-2-oxopentyl)- amino-4-oxopyrimidine  (cytoplasm)
   Genes: RPPX_RS16580 or RPPX_RS19800 or RPPX_RS21600

Genes: 1215087.3.2001.peg, 1215087.3.4479_22.peg, 1215087.3.452_21.peg, 1215087.3.1838.peg, 1215087.3.824.peg, RPPX_RS13895, RPPX_RS10840, 1215087.3.140_12.peg, 1215087.3.2192_11_19.peg, 1215087.3.5393_7.peg, RPPX_RS13410, 1215087.3.5078.peg, RPPX_RS17225, RPPX_RS10465, RPPX_RS07645, RPPX_RS14550, 1215087.3.1701.peg, 1215087.3.5394.peg, RPPX_RS13860, RPPX_RS11635, RPPX_RS18685, RPPX_RS19800, RPPX_RS16580, RPPX_RS21600